# Nitrotoluene degradation - Vibrio vulnificus CMCP6
KEGG pathway vvu00633
Organism: Vibrio vulnificus CMCP6 (Prokaryotes > Bacteria > other Gammaproteobacteria > Vibrio)
Genes are placed on KEGG's reference pathway by orthology. The organism may not use every step.
Class: Metabolism > Xenobiotics biodegradation and metabolism

Reactions:
  Trinitrotoluene => 4-Hydroxylamino-2,6-dinitrotoluene. Trinitrotoluene + 2 NADPH + 2 H+ <=> 4-Hydroxylamino-2,6-dinitrotoluene + 2 NADP+ + H2O (R08014, EC 1.-.-.-). Catalysed by nitroreductase / dihydropteridine reductase: VV2_0966; N-ethylmaleimide reductase: VV2_1077.
  Trinitrotoluene => 4-Hydroxylamino-2,6-dinitrotoluene. Trinitrotoluene + 2 NADH + 2 H+ <=> 4-Hydroxylamino-2,6-dinitrotoluene + 2 NAD+ + H2O (R08017, EC 1.-.-.-). Catalysed by nitroreductase / dihydropteridine reductase: VV2_0966; N-ethylmaleimide reductase: VV2_1077.
  Trinitrotoluene => 2-Hydroxylamino-4,6-dinitrotoluene. Trinitrotoluene + 2 NADH + 2 H+ <=> 2-Hydroxylamino-4,6-dinitrotoluene + 2 NAD+ + H2O (R08042, EC 1.-.-.-). Catalysed by nitroreductase / dihydropteridine reductase: VV2_0966; N-ethylmaleimide reductase: VV2_1077.
